Pathway: Metabolic pathways - Yersinia pseudotuberculosis ATCC 6904 (part 3 of 9)
KEGG pathway ypq01100
Organism: Yersinia pseudotuberculosis ATCC 6904 (Prokaryotes > Bacteria > Enterobacteria > Yersinia)
The steps and any description are KEGG's general ones. This genome's genes are matched to them by orthology.

Ubiquinone biosynthesis, prokaryotes, chorismate (+ polyprenyl-PP) => ubiquinol (module M00117, complete in this genome):
7. 2-Methoxy-6-all-trans-polyprenyl-1,4-benzoquinol <=> 5-Methoxy-2-methyl-3-(all-trans-polyprenyl)benzene-1,4-diol. S-Adenosyl-L-methionine + 2-Methoxy-6-all-trans-polyprenyl-1,4-benzoquinol <=> S-Adenosyl-L-homocysteine + 5-Methoxy-2-methyl-3-(all-trans-polyprenyl)benzene-1,4-diol (R09737, EC 2.1.1.201). Catalysed by demethylmenaquinone methyltransferase / 2-methoxy-6-polyprenyl-1,4-benzoquinol methylase: ubiE.
8. 5-Methoxy-2-methyl-3-(all-trans-polyprenyl)benzene-1,4-diol <=> 3-Demethylubiquinol. 5-Methoxy-2-methyl-3-(all-trans-polyprenyl)benzene-1,4-diol + Reduced acceptor + Oxygen <=> 3-Demethylubiquinol + Acceptor + H2O (R12067, EC 1.14.99.60). Catalysed by 3-demethoxyubiquinol 3-hydroxylase: ubiF (DJ40_1159).
9. 3-Demethylubiquinol <=> Ubiquinol. S-Adenosyl-L-methionine + 3-Demethylubiquinol <=> S-Adenosyl-L-homocysteine + Ubiquinol (R12657, EC 2.1.1.64). Catalysed by 2-polyprenyl-6-hydroxyphenyl methylase / 3-demethylubiquinone-9 3-methyltransferase: ubiG.

Thiamine biosynthesis, prokaryotes, AIR (+ DXP/tyrosine) => TMP/TPP (module M00127, complete in this genome):
1. Sulfur-carrier protein <=> Adenylyl-[sulfur-carrier protein]. Sulfur-carrier protein + ATP <=> Adenylyl-[sulfur-carrier protein] + Diphosphate (R07459, EC 2.7.7.73). Catalysed by sulfur carrier protein ThiS adenylyltransferase: DJ40_2123.
2. Adenylyl-[sulfur-carrier protein] <=> Thiocarboxy-[sulfur-carrier protein]. [Enzyme]-S-sulfanylcysteine + Adenylyl-[sulfur-carrier protein] + Reduced acceptor <=> AMP + Thiocarboxy-[sulfur-carrier protein] + [Enzyme]-cysteine + Acceptor (R07461, EC 2.8.1.4). Catalysed by tRNA uracil 4-sulfurtransferase: thiI (DJ40_1415).
3. New starting compound: L-Tyrosine <=> Iminoglycine. L-Tyrosine + S-Adenosyl-L-methionine + Reduced acceptor <=> Iminoglycine + 4-Cresol + 5'-Deoxyadenosine + L-Methionine + Acceptor (R10246, EC 4.1.99.19). Catalysed by 2-iminoacetate synthase: thiH (DJ40_2126).
4. 1-Deoxy-D-xylulose 5-phosphate + Iminoglycine + Thiocarboxy-[sulfur-carrier protein] <=> 2-[(2R,5Z)-2-Carboxy-4-methylthiazol-5(2H)-ylidene]ethyl phosphate. 1-Deoxy-D-xylulose 5-phosphate + Iminoglycine + Thiocarboxy-[sulfur-carrier protein] <=> 2-[(2R,5Z)-2-Carboxy-4-methylthiazol-5(2H)-ylidene]ethyl phosphate + Sulfur-carrier protein + 2 H2O (R10247, EC 2.8.1.10). Catalysed by thiazole synthase: thiG (DJ40_2125).
5. 2-[(2R,5Z)-2-Carboxy-4-methylthiazol-5(2H)-ylidene]ethyl phosphate <=> 2-(2-Carboxy-4-methylthiazol-5-yl)ethyl phosphate. Reaction R09977. No gene is listed for this step.
6. New starting compound: Aminoimidazole ribotide <=> 4-Amino-2-methyl-5-(phosphooxymethyl)pyrimidine. Aminoimidazole ribotide + S-Adenosyl-L-methionine <=> 4-Amino-2-methyl-5-(phosphooxymethyl)pyrimidine + 5'-Deoxyadenosine + L-Methionine + Formate + CO (R03472, EC 4.1.99.17). Catalysed by phosphomethylpyrimidine synthase: thiC (DJ40_2121).
7. 4-Amino-2-methyl-5-(phosphooxymethyl)pyrimidine <=> 4-Amino-5-hydroxymethyl-2-methylpyrimidine diphosphate. ATP + 4-Amino-2-methyl-5-(phosphooxymethyl)pyrimidine <=> ADP + 4-Amino-5-hydroxymethyl-2-methylpyrimidine diphosphate (R04509, EC 2.7.4.7). Catalysed by hydroxymethylpyrimidine/phosphomethylpyrimidine kinase: thiD (DJ40_3717).
8. 4-Amino-5-hydroxymethyl-2-methylpyrimidine diphosphate + 2-(2-Carboxy-4-methylthiazol-5-yl)ethyl phosphate <=> Thiamin monophosphate. 4-Amino-5-hydroxymethyl-2-methylpyrimidine diphosphate + 2-(2-Carboxy-4-methylthiazol-5-yl)ethyl phosphate <=> Thiamin monophosphate + Diphosphate + CO2 (R10712, EC 2.5.1.3). Catalysed by thiamine-phosphate pyrophosphorylase: thiE (DJ40_2122).
9. Thiamin monophosphate <=> Thiamin diphosphate. ATP + Thiamin monophosphate <=> ADP + Thiamin diphosphate (R00617, EC 2.7.4.16). Catalysed by thiamine-monophosphate kinase: thiL (DJ40_1420).

Deoxyribonucleotide biosynthesis, ADP/GDP/CDP/UDP => dATP/dGTP/dCTP/dUTP (module M00053, complete in this genome):
1. ADP <=> dADP. dADP + Thioredoxin disulfide + H2O <=> Thioredoxin + ADP (R02017, EC 1.17.4.1). Catalysed by ribonucleoside-diphosphate reductase alpha chain: DJ40_3531, DJ40_985; ribonucleoside-diphosphate reductase beta chain: nrdF (DJ40_3530), nrdB (DJ40_986).
2. dADP <=> dATP. ATP + dADP <=> ADP + dATP (R01137, EC 2.7.4.6). Catalysed by nucleoside-diphosphate kinase: ndk (DJ40_3697).
3. New starting compound: GDP <=> dGDP. dGDP + Thioredoxin disulfide + H2O <=> GDP + Thioredoxin (R02019, EC 1.17.4.1). Catalysed by ribonucleoside-diphosphate reductase alpha chain: DJ40_3531, DJ40_985; ribonucleoside-diphosphate reductase beta chain: nrdF, nrdB.
4. dGDP <=> dGTP. ATP + dGDP <=> ADP + dGTP (R01857, EC 2.7.4.6). Catalysed by nucleoside-diphosphate kinase: ndk.
5. New starting compound: CDP <=> dCDP. dCDP + Thioredoxin disulfide + H2O <=> Thioredoxin + CDP (R02024, EC 1.17.4.1). Catalysed by ribonucleoside-diphosphate reductase alpha chain: DJ40_3531, DJ40_985; ribonucleoside-diphosphate reductase beta chain: nrdF, nrdB.
6. dCDP <=> dCTP. ATP + dCDP <=> ADP + dCTP (R02326, EC 2.7.4.6). Catalysed by nucleoside-diphosphate kinase: ndk.
7. New starting compound: UDP <=> dUDP. dUDP + Thioredoxin disulfide + H2O <=> Thioredoxin + UDP (R02018, EC 1.17.4.1). Catalysed by ribonucleoside-diphosphate reductase alpha chain: DJ40_3531, DJ40_985; ribonucleoside-diphosphate reductase beta chain: nrdF, nrdB.
8. dUDP <=> dUTP. ATP + dUDP <=> ADP + dUTP (R02331, EC 2.7.4.6). Catalysed by nucleoside-diphosphate kinase: ndk.

Gluconeogenesis, oxaloacetate => fructose-6P (module M00003, complete in this genome):
1. Oxaloacetate <=> Phosphoenolpyruvate. ATP + Oxaloacetate <=> ADP + Phosphoenolpyruvate + CO2 (R00341, EC 4.1.1.49). Catalysed by phosphoenolpyruvate carboxykinase (ATP): pckA (DJ40_2633).
2. Phosphoenolpyruvate <=> 2-Phospho-D-glycerate. Reaction R00658 (eno), as in step 9 of module M00001.
3. 2-Phospho-D-glycerate <=> 3-Phospho-D-glycerate. Reaction R01518 (gpmA, gpmI, DJ40_1773), as in step 8 of module M00001.
4. 3-Phospho-D-glycerate <=> 3-Phospho-D-glyceroyl phosphate. Reaction R01512 (pgk), as in step 7 of module M00001.
5. 3-Phospho-D-glyceroyl phosphate <=> D-Glyceraldehyde 3-phosphate. Reaction R01061 (gap), as in step 6 of module M00001.
6. D-Glyceraldehyde 3-phosphate <=> Glycerone phosphate. Reaction R01015 (tpiA), as in step 5 of module M00001.
7. Glycerone phosphate + D-Glyceraldehyde 3-phosphate <=> D-Fructose 1,6-bisphosphate. Reaction R01068 (DJ40_2592, fbaA), as in step 4 of module M00001.
8. D-Fructose 1,6-bisphosphate <=> D-Fructose 6-phosphate. D-Fructose 1,6-bisphosphate + H2O <=> D-Fructose 6-phosphate + Orthophosphate (R00762, EC 3.1.3.11). Catalysed by fructose-1,6-bisphosphatase II: glpX (DJ40_2338); fructose-1,6-bisphosphatase I: fbp (DJ40_1948).

Siroheme biosynthesis, glutamyl-tRNA => siroheme (module M00846, complete in this genome):
1. L-Glutamyl-tRNA(Glu) <=> (S)-4-Amino-5-oxopentanoate. Reaction R04109 (hemA), as in step 2 of module M00121.
2. (S)-4-Amino-5-oxopentanoate <=> 5-Aminolevulinate. Reaction R02272 (hemL), as in step 3 of module M00121.
3. 5-Aminolevulinate <=> Porphobilinogen. Reaction R00036 (DJ40_2159), as in step 4 of module M00121.
4. Porphobilinogen <=> Hydroxymethylbilane. Reaction R00084 (hemC), as in step 5 of module M00121.
5. Hydroxymethylbilane <=> Uroporphyrinogen III. Reaction R03165 (DJ40_2236), as in step 6 of module M00121.
6. Uroporphyrinogen III <=> Precorrin 2. 2 S-Adenosyl-L-methionine + Uroporphyrinogen III <=> 2 S-Adenosyl-L-homocysteine + Precorrin 2 (R03194, EC 2.1.1.107). Catalysed by uroporphyrin-III C-methyltransferase / precorrin-2 dehydrogenase / sirohydrochlorin ferrochelatase: cobA (DJ40_1608), cysG (DJ40_2653); uroporphyrin-III C-methyltransferase: DJ40_2237.
7. Precorrin 2 <=> Sirohydrochlorin. Precorrin 2 + NAD+ <=> Sirohydrochlorin + NADH + H+ (R03947, EC 1.3.1.76). Catalysed by uroporphyrin-III C-methyltransferase / precorrin-2 dehydrogenase / sirohydrochlorin ferrochelatase: cobA, cysG.
8. Sirohydrochlorin <=> Siroheme. Siroheme + 2 H+ <=> Fe2+ + Sirohydrochlorin (R02864, EC 4.99.1.4). Catalysed by uroporphyrin-III C-methyltransferase / precorrin-2 dehydrogenase / sirohydrochlorin ferrochelatase: cobA, cysG.

Ubiquinone biosynthesis, O2-independent, prokaryotes, chorismate (+ polyprenyl-PP) => ubiquinol (module M00989, complete in this genome):
1. Chorismate <=> 4-Hydroxybenzoate. Reaction R01302 (ubiC), as in step 1 of module M00117.
2. 4-Hydroxybenzoate + all-trans-Polyprenyl diphosphate <=> 4-Hydroxy-3-polyprenylbenzoate. Reaction R05000 (ubiA), as in step 2 of module M00117.
3. 4-Hydroxy-3-polyprenylbenzoate <=> 2-Polyprenylphenol. Reaction R04985 (ubiD, DJ40_3933), as in step 3 of module M00117.
4. 2-Polyprenylphenol <=> 2-Polyprenyl-6-hydroxyphenol. 2-Polyprenylphenol + Prephenate + Acceptor <=> 2-Polyprenyl-6-hydroxyphenol + Phenylpyruvate + CO2 + Reduced acceptor (R13439, EC 1.97.1.15). Catalysed by 2-(all-trans-polyprenyl)phenol 6-hydroxylase (prephenate) UbiU: DJ40_1893; 2-(all-trans-polyprenyl)phenol 6-hydroxylase (prephenate) UbiV: DJ40_1894.
5. 2-Polyprenyl-6-hydroxyphenol <=> 2-Polyprenyl-6-methoxyphenol. Reaction R08769 (ubiG), as in step 5 of module M00117.
6. 2-Polyprenyl-6-methoxyphenol <=> 2-Methoxy-6-all-trans-polyprenyl-1,4-benzoquinol. 2-Polyprenyl-6-methoxyphenol + Prephenate + Acceptor <=> 2-Methoxy-6-all-trans-polyprenyl-1,4-benzoquinol + Phenylpyruvate + CO2 + Reduced acceptor (R13440, EC 1.97.1.15). Catalysed by 2-(all-trans-polyprenyl)phenol 6-hydroxylase (prephenate) UbiU: DJ40_1893; 2-(all-trans-polyprenyl)phenol 6-hydroxylase (prephenate) UbiV: DJ40_1894.
7. 2-Methoxy-6-all-trans-polyprenyl-1,4-benzoquinol <=> 5-Methoxy-2-methyl-3-(all-trans-polyprenyl)benzene-1,4-diol. Reaction R09737 (ubiE), as in step 7 of module M00117.
8. 5-Methoxy-2-methyl-3-(all-trans-polyprenyl)benzene-1,4-diol <=> 3-Demethylubiquinol. 5-Methoxy-2-methyl-3-(all-trans-polyprenyl)benzene-1,4-diol + Prephenate + Acceptor <=> 3-Demethylubiquinol + Phenylpyruvate + CO2 + Reduced acceptor (R13441, EC 1.97.1.15). Catalysed by 2-(all-trans-polyprenyl)phenol 6-hydroxylase (prephenate) UbiU: DJ40_1893; 2-(all-trans-polyprenyl)phenol 6-hydroxylase (prephenate) UbiV: DJ40_1894.
9. 3-Demethylubiquinol <=> Ubiquinol. Reaction R12657 (ubiG), as in step 9 of module M00117.

PreQ1 biosynthesis, GTP => 7-Aminomethyl-7-deazaguanine (module M00988, complete in this genome):
1. GTP <=> Formamidopyrimidine nucleoside triphosphate. Reaction R00428 (folE), as in step 1 of module M00126.
2. Formamidopyrimidine nucleoside triphosphate <=> 2,5-Diaminopyrimidine nucleoside triphosphate. Reaction R05046 (folE), as in step 2 of module M00126.
3. 2,5-Diaminopyrimidine nucleoside triphosphate <=> 2,5-Diamino-6-(5'-triphosphoryl-3',4'-trihydroxy-2'-oxopentyl)-amino-4-oxopyrimidine. Reaction R05048 (folE), as in step 3 of module M00126.
4. 2,5-Diamino-6-(5'-triphosphoryl-3',4'-trihydroxy-2'-oxopentyl)-amino-4-oxopyrimidine <=> 7,8-Dihydroneopterin 3'-triphosphate. Reaction R04639 (folE), as in step 4 of module M00126.
5. 7,8-Dihydroneopterin 3'-triphosphate <=> 6-Carboxy-5,6,7,8-tetrahydropterin. 7,8-Dihydroneopterin 3'-triphosphate + H2O <=> 6-Carboxy-5,6,7,8-tetrahydropterin + Acetaldehyde + Triphosphate (R09959, EC 4.1.2.50). Catalysed by 6-pyruvoyltetrahydropterin/6-carboxytetrahydropterin synthase: queD (DJ40_1615).
6. 6-Carboxy-5,6,7,8-tetrahydropterin <=> 7-Carboxy-7-carbaguanine. 6-Carboxy-5,6,7,8-tetrahydropterin <=> 7-Carboxy-7-carbaguanine + Ammonia (R10002, EC 4.3.99.3). Catalysed by 7-carboxy-7-deazaguanine synthase: DJ40_1616.
7. 7-Carboxy-7-carbaguanine <=> 7-Cyano-7-carbaguanine. 2 ATP + Ammonia + 7-Carboxy-7-carbaguanine <=> 2 AMP + 2 Diphosphate + 7-Cyano-7-carbaguanine (R09978, EC 6.3.4.20). Catalysed by 7-cyano-7-deazaguanine synthase: queC (DJ40_1392).
8. 7-Cyano-7-carbaguanine <=> 7-Aminomethyl-7-carbaguanine. 7-Aminomethyl-7-carbaguanine + 2 NADP+ <=> 7-Cyano-7-carbaguanine + 2 NADPH + 2 H+ (R07605, EC 1.7.1.13). Catalysed by 7-cyano-7-deazaguanine reductase: queF (DJ40_3469).

Shikimate pathway, phosphoenolpyruvate + erythrose-4P => chorismate (module M00022, complete in this genome):
1. Phosphoenolpyruvate + D-Erythrose 4-phosphate <=> 2-Dehydro-3-deoxy-D-arabino-heptonate 7-phosphate. Phosphoenolpyruvate + D-Erythrose 4-phosphate + H2O <=> 2-Dehydro-3-deoxy-D-arabino-heptonate 7-phosphate + Orthophosphate (R01826, EC 2.5.1.54). Catalysed by 3-deoxy-7-phosphoheptulonate synthase: DJ40_1078, DJ40_1527, DJ40_4265.
2. 2-Dehydro-3-deoxy-D-arabino-heptonate 7-phosphate <=> 3-Dehydroquinate. 2-Dehydro-3-deoxy-D-arabino-heptonate 7-phosphate <=> 3-Dehydroquinate + Orthophosphate (R03083, EC 4.2.3.4). Catalysed by 3-dehydroquinate synthase: aroB (DJ40_2647).
3. 3-Dehydroquinate <=> 3-Dehydroshikimate. 3-Dehydroquinate <=> 3-Dehydroshikimate + H2O (R03084, EC 4.2.1.10). Catalysed by 3-dehydroquinate dehydratase II: aroQ (DJ40_2844).
4. 3-Dehydroshikimate <=> Shikimate. Shikimate + NADP+ <=> 3-Dehydroshikimate + NADPH + H+ (R02413, EC 1.1.1.25). Catalysed by shikimate dehydrogenase: aroE (DJ40_2738), DJ40_4080.
5. Shikimate <=> Shikimate 3-phosphate. ATP + Shikimate <=> ADP + Shikimate 3-phosphate (R02412, EC 2.7.1.71). Catalysed by shikimate kinase: aroL (DJ40_1447), aroK (DJ40_2646).
6. Shikimate 3-phosphate <=> 5-O-(1-Carboxyvinyl)-3-phosphoshikimate. Phosphoenolpyruvate + Shikimate 3-phosphate <=> Orthophosphate + 5-O-(1-Carboxyvinyl)-3-phosphoshikimate (R03460, EC 2.5.1.19). Catalysed by 3-phosphoshikimate 1-carboxyvinyltransferase: aroA (DJ40_812).
7. 5-O-(1-Carboxyvinyl)-3-phosphoshikimate <=> Chorismate. 5-O-(1-Carboxyvinyl)-3-phosphoshikimate <=> Chorismate + Orthophosphate (R01714, EC 4.2.3.5). Catalysed by chorismate synthase: aroC (DJ40_3912).

Pyridoxal phosphate biosynthesis, erythrose-4P => pyridoxal-P (module M00124, complete in this genome):
1. D-Erythrose 4-phosphate <=> 4-Phospho-D-erythronate. D-Erythrose 4-phosphate + NAD+ + H2O <=> 4-Phospho-D-erythronate + NADH + H+ (R01825, EC 1.2.1.72). Catalysed by D-erythrose 4-phosphate dehydrogenase: epd (DJ40_3314).
2. 4-Phospho-D-erythronate <=> 2-Oxo-3-hydroxy-4-phosphobutanoate. 4-Phospho-D-erythronate + NAD+ <=> 2-Oxo-3-hydroxy-4-phosphobutanoate + NADH + H+ (R04210, EC 1.1.1.290). Catalysed by erythronate-4-phosphate dehydrogenase: pdxB (DJ40_3924).
3. 2-Oxo-3-hydroxy-4-phosphobutanoate <=> O-Phospho-4-hydroxy-L-threonine. O-Phospho-4-hydroxy-L-threonine + 2-Oxoglutarate <=> 2-Oxo-3-hydroxy-4-phosphobutanoate + L-Glutamate (R05085, EC 2.6.1.52). Catalysed by phosphoserine aminotransferase: serC (DJ40_813).
4. O-Phospho-4-hydroxy-L-threonine <=> 2-Amino-3-oxo-4-phosphonooxybutyrate. O-Phospho-4-hydroxy-L-threonine + NAD+ <=> 2-Amino-3-oxo-4-phosphonooxybutyrate + NADH + H+ (R05681, EC 1.1.1.262). Catalysed by 4-hydroxythreonine-4-phosphate dehydrogenase: pdxA (DJ40_1735).
5. 2-Amino-3-oxo-4-phosphonooxybutyrate <=> 3-Amino-2-oxopropyl phosphate. 2-Amino-3-oxo-4-phosphonooxybutyrate <=> 3-Amino-2-oxopropyl phosphate + CO2 (R07406, EC 1.1.1.262). Catalysed by 4-hydroxythreonine-4-phosphate dehydrogenase: pdxA.
6. 3-Amino-2-oxopropyl phosphate <=> Pyridoxine phosphate. 3-Amino-2-oxopropyl phosphate + 1-Deoxy-D-xylulose 5-phosphate <=> Pyridoxine phosphate + Orthophosphate + 2 H2O (R05838, EC 2.6.99.2). Catalysed by pyridoxine 5-phosphate synthase: pdxJ (DJ40_3605).
7. Pyridoxine phosphate <=> Pyridoxal phosphate. Pyridoxine phosphate + Oxygen <=> Hydrogen peroxide + Pyridoxal phosphate (R00278, EC 1.4.3.5). Catalysed by pyridoxamine 5'-phosphate oxidase: pdxH (DJ40_21).

UDP-MurNAc biosynthesis, Fru-6P => UDP-MurNAc (module M00995, complete in this genome):
1. D-Fructose 6-phosphate <=> D-Glucosamine 6-phosphate. L-Glutamine + D-Fructose 6-phosphate <=> L-Glutamate + D-Glucosamine 6-phosphate (R00768, EC 2.6.1.16). Catalysed by glutamine---fructose-6-phosphate transaminase (isomerizing): glmS (DJ40_2439).
2. D-Glucosamine 6-phosphate <=> alpha-D-Glucosamine 1-phosphate. alpha-D-Glucosamine 1-phosphate <=> D-Glucosamine 6-phosphate (R02060, EC 5.4.2.10). Catalysed by phosphoglucosamine mutase: glmM (DJ40_1914).
3. alpha-D-Glucosamine 1-phosphate <=> N-Acetyl-alpha-D-glucosamine 1-phosphate. Acetyl-CoA + alpha-D-Glucosamine 1-phosphate <=> CoA + N-Acetyl-alpha-D-glucosamine 1-phosphate (R05332, EC 2.3.1.157). Catalysed by bifunctional UDP-N-acetylglucosamine pyrophosphorylase / glucosamine-1-phosphate N-acetyltransferase: glmU (DJ40_2438).
4. N-Acetyl-alpha-D-glucosamine 1-phosphate <=> UDP-N-acetyl-alpha-D-glucosamine. UTP + N-Acetyl-alpha-D-glucosamine 1-phosphate <=> Diphosphate + UDP-N-acetyl-alpha-D-glucosamine (R00416, EC 2.7.7.23). Catalysed by bifunctional UDP-N-acetylglucosamine pyrophosphorylase / glucosamine-1-phosphate N-acetyltransferase: glmU.
5. UDP-N-acetyl-alpha-D-glucosamine <=> UDP-N-acetyl-3-(1-carboxyvinyl)-D-glucosamine. Phosphoenolpyruvate + UDP-N-acetyl-alpha-D-glucosamine <=> UDP-N-acetyl-3-(1-carboxyvinyl)-D-glucosamine + Orthophosphate (R00660, EC 2.5.1.7). Catalysed by UDP-N-acetylglucosamine 1-carboxyvinyltransferase: murA (DJ40_2905).
6. UDP-N-acetyl-3-(1-carboxyvinyl)-D-glucosamine <=> UDP-N-acetylmuramate. UDP-N-acetylmuramate + NAD+ <=> UDP-N-acetyl-3-(1-carboxyvinyl)-D-glucosamine + NADH + H+ (R03191, EC 1.3.1.98). Catalysed by UDP-N-acetylmuramate dehydrogenase: murB (DJ40_2144). Alternatively: UDP-N-acetylmuramate + NADP+ <=> UDP-N-acetyl-3-(1-carboxyvinyl)-D-glucosamine + NADPH + H+ (R03192, EC 1.3.1.98). Catalysed by UDP-N-acetylmuramate dehydrogenase: murB.

Tryptophan biosynthesis, chorismate => tryptophan (module M00023, complete in this genome):
1. Chorismate <=> Anthranilate. Chorismate + Ammonia <=> Anthranilate + Pyruvate + H2O (R00985, EC 4.1.3.27). Catalysed by anthranilate synthase component I: trpE (DJ40_173); anthranilate synthase component II: trpG (DJ40_174). Alternatively: Chorismate + L-Glutamine <=> Anthranilate + Pyruvate + L-Glutamate (R00986, EC 4.1.3.27). Catalysed by anthranilate synthase component I: trpE; anthranilate synthase component II: trpG.
2. Anthranilate <=> N-(5-Phospho-D-ribosyl)anthranilate. N-(5-Phospho-D-ribosyl)anthranilate + Diphosphate <=> Anthranilate + 5-Phospho-alpha-D-ribose 1-diphosphate (R01073, EC 2.4.2.18). Catalysed by anthranilate phosphoribosyltransferase: trpD (DJ40_175).
3. N-(5-Phospho-D-ribosyl)anthranilate <=> 1-(2-Carboxyphenylamino)-1-deoxy-D-ribulose 5-phosphate (R03509, EC 5.3.1.24). Catalysed by indole-3-glycerol phosphate synthase / phosphoribosylanthranilate isomerase: DJ40_176.
4. 1-(2-Carboxyphenylamino)-1-deoxy-D-ribulose 5-phosphate <=> Indoleglycerol phosphate. 1-(2-Carboxyphenylamino)-1-deoxy-D-ribulose 5-phosphate <=> Indoleglycerol phosphate + CO2 + H2O (R03508, EC 4.1.1.48). Catalysed by indole-3-glycerol phosphate synthase / phosphoribosylanthranilate isomerase: DJ40_176.
5. Indoleglycerol phosphate <=> L-Tryptophan. L-Serine + Indoleglycerol phosphate <=> L-Tryptophan + D-Glyceraldehyde 3-phosphate + H2O (R02722, EC 4.2.1.20). Catalysed by tryptophan synthase alpha chain: trpA (DJ40_178); tryptophan synthase beta chain: trpB (DJ40_177).

De novo pyrimidine biosynthesis, glutamine (+ PRPP) => UMP (module M00051, complete in this genome):
1. L-Glutamine <=> Carbamoyl phosphate. 2 ATP + L-Glutamine + HCO3- + H2O <=> 2 ADP + Orthophosphate + L-Glutamate + Carbamoyl phosphate (R00575, EC 6.3.5.5). Catalysed by carbamoyl-phosphate synthase large subunit: carB (DJ40_1744); carbamoyl-phosphate synthase small subunit: carA (DJ40_1745).
2. Carbamoyl phosphate <=> N-Carbamoyl-L-aspartate. Carbamoyl phosphate + L-Aspartate <=> Orthophosphate + N-Carbamoyl-L-aspartate (R01397, EC 2.1.3.2). Catalysed by aspartate carbamoyltransferase catalytic subunit: pyrB (DJ40_2887); aspartate carbamoyltransferase regulatory subunit: pyrI (DJ40_2886).
3. N-Carbamoyl-L-aspartate <=> (S)-Dihydroorotate. (S)-Dihydroorotate + H2O <=> N-Carbamoyl-L-aspartate (R01993, EC 3.5.2.3). Catalysed by dihydroorotase: pyrC (DJ40_4061).
4. (S)-Dihydroorotate <=> Orotate. (S)-Dihydroorotate + Quinone <=> Orotate + Hydroquinone (R01868, EC 1.3.5.2). Catalysed by dihydroorotate dehydrogenase: pyrD (DJ40_784).
5. Orotate + 5-Phospho-alpha-D-ribose 1-diphosphate <=> Orotidine 5'-phosphate. Orotidine 5'-phosphate + Diphosphate <=> Orotate + 5-Phospho-alpha-D-ribose 1-diphosphate (R01870, EC 2.4.2.10). Catalysed by orotate phosphoribosyltransferase: pyrE (DJ40_2380).
6. Orotidine 5'-phosphate <=> UMP. Orotidine 5'-phosphate <=> UMP + CO2 (R00965, EC 4.1.1.23). Catalysed by orotidine-5'-phosphate decarboxylase: pyrF (DJ40_155).

Glyoxylate cycle (module M00012, complete in this genome):
1. Acetyl-CoA + Oxaloacetate <=> Citrate. Reaction R00351 (gltA), as in step 1 of module M00009.
2. Citrate <=> cis-Aconitate. Reaction R01325 (acnA, acnB), as in step 2 of module M00009.
3. cis-Aconitate <=> Isocitrate. Reaction R01900 (acnA, acnB), as in step 2 of module M00009.
4. Isocitrate <=> Glyoxylate. Isocitrate <=> Succinate + Glyoxylate (R00479, EC 4.1.3.1). Catalysed by isocitrate/methylisocitrate lyase: aceA (DJ40_2751).
5. Acetyl-CoA + Glyoxylate <=> (S)-Malate. (S)-Malate + CoA <=> Acetyl-CoA + H2O + Glyoxylate (R00472, EC 2.3.3.9). Catalysed by malate synthase: aceB (DJ40_2750).
6. (S)-Malate <=> Oxaloacetate. Reaction R00342 (mdh), as in step 10 of module M00009.

Pyrimidine deoxyribonucleotide biosynthesis, UDP => dTTP (module M00938, complete in this genome):
1. UDP <=> dUDP. Reaction R02018 (DJ40_3531, DJ40_985, nrdF, nrdB), as in step 7 of module M00053.
2. dUDP <=> dUTP. Reaction R02331 (ndk), as in step 8 of module M00053.
3. dUTP <=> dUMP. dUTP + H2O <=> dUMP + Diphosphate (R02100, EC 3.6.1.23). Catalysed by dUTP diphosphatase: dut (DJ40_2378).
4. dUMP <=> dTMP. dUMP + 5,10-Methylenetetrahydrofolate <=> Dihydrofolate + dTMP (R02101, EC 2.1.1.45). Catalysed by thymidylate synthase: thyA (DJ40_3445).
5. dTMP <=> dTDP. ATP + dTMP <=> ADP + dTDP (R02094, EC 2.7.4.9). Catalysed by dTMP kinase: tmk (DJ40_4076).
6. dTDP <=> dTTP. ATP + dTDP <=> ADP + dTTP (R02093, EC 2.7.4.6). Catalysed by nucleoside-diphosphate kinase: ndk.

Ornithine biosynthesis, glutamate => ornithine (module M00028, complete in this genome):
1. L-Glutamate <=> N-Acetyl-L-glutamate. Acetyl-CoA + L-Glutamate <=> CoA + N-Acetyl-L-glutamate (R00259, EC 2.3.1.1). Catalysed by amino-acid N-acetyltransferase: argA (DJ40_3454).
2. N-Acetyl-L-glutamate <=> N-Acetyl-L-glutamate 5-phosphate. ATP + N-Acetyl-L-glutamate <=> ADP + N-Acetyl-L-glutamate 5-phosphate (R02649, EC 2.7.2.8). Catalysed by acetylglutamate kinase: argB (DJ40_2313).
3. N-Acetyl-L-glutamate 5-phosphate <=> N-Acetyl-L-glutamate 5-semialdehyde. N-Acetyl-L-glutamate 5-semialdehyde + Orthophosphate + NADP+ <=> N-Acetyl-L-glutamate 5-phosphate + NADPH + H+ (R03443, EC 1.2.1.38). Catalysed by N-acetyl-gamma-glutamyl-phosphate reductase: argC (DJ40_2314).
4. N-Acetyl-L-glutamate 5-semialdehyde <=> N-Acetylornithine. N-Acetylornithine + 2-Oxoglutarate <=> N-Acetyl-L-glutamate 5-semialdehyde + L-Glutamate (R02283, EC 2.6.1.11). Catalysed by acetylornithine/N-succinyldiaminopimelate aminotransferase: argD.
5. N-Acetylornithine <=> L-Ornithine. N-Acetylornithine + H2O <=> Acetate + L-Ornithine (R00669, EC 3.5.1.16). Catalysed by acetylornithine deacetylase: argE (DJ40_2315).

Guanine ribonucleotide biosynthesis, IMP => GDP,GTP (module M00050, complete in this genome):
1. IMP <=> Xanthosine 5'-phosphate. IMP + NAD+ + H2O <=> Xanthosine 5'-phosphate + NADH + H+ (R01130, EC 1.1.1.205). Catalysed by IMP dehydrogenase: guaB (DJ40_3709).
2. Xanthosine 5'-phosphate <=> GMP. ATP + Xanthosine 5'-phosphate + Ammonia <=> AMP + Diphosphate + GMP (R01230, EC 6.3.5.2). Catalysed by GMP synthase (glutamine-hydrolysing): guaA (DJ40_3710). Alternatively: ATP + Xanthosine 5'-phosphate + L-Glutamine + H2O <=> AMP + Diphosphate + GMP + L-Glutamate (R01231, EC 6.3.5.2). Catalysed by GMP synthase (glutamine-hydrolysing): guaA.
3. GMP <=> GDP. ATP + GMP <=> ADP + GDP (R00332, EC 2.7.4.8). Catalysed by guanylate kinase: gmk (DJ40_2385).
4. GDP <=> GTP. ATP + GDP <=> ADP + GTP (R00330, EC 2.7.4.6). Catalysed by nucleoside-diphosphate kinase: ndk.

Pyrimidine ribonucleotide biosynthesis, UMP => UDP/UTP,CDP/CTP (module M00052, complete in this genome):
1. UMP <=> UDP. ATP + UMP <=> ADP + UDP (R00158, EC 2.7.4.22). Catalysed by uridylate kinase: pyrH (DJ40_3480).
2. UDP <=> UTP. ATP + UDP <=> ADP + UTP (R00156, EC 2.7.4.6). Catalysed by nucleoside-diphosphate kinase: ndk.
3. UTP <=> CTP. ATP + UTP + Ammonia <=> ADP + Orthophosphate + CTP (R00571, EC 6.3.4.2). Catalysed by CTP synthase: pyrG (DJ40_1619). Alternatively: ATP + UTP + L-Glutamine + H2O <=> ADP + Orthophosphate + CTP + L-Glutamate (R00573, EC 6.3.4.2). Catalysed by CTP synthase: pyrG.
4. CTP <=> CDP. ATP + CDP <=> ADP + CTP (R00570, EC 2.7.4.6). Catalysed by nucleoside-diphosphate kinase: ndk.

Glucuronate degradation, glucuronate => pyruvate + glyceraldehyde-3P (module M00061, complete in this genome):
1. D-Glucuronate <=> D-Fructuronate (R01482, EC 5.3.1.12). Catalysed by glucuronate isomerase: DJ40_2942.
2. D-Fructuronate <=> D-Mannonate. D-Mannonate + NAD+ <=> D-Fructuronate + NADH + H+ (R02454, EC 1.1.1.57). Catalysed by fructuronate reductase: DJ40_915.
3. D-Mannonate <=> 2-Dehydro-3-deoxy-D-gluconate. D-Mannonate <=> 2-Dehydro-3-deoxy-D-gluconate + H2O (R05606, EC 4.2.1.8). Catalysed by mannonate dehydratase: uxuA (DJ40_914).
4. 2-Dehydro-3-deoxy-D-gluconate <=> 2-Dehydro-3-deoxy-6-phospho-D-gluconate. ATP + 2-Dehydro-3-deoxy-D-gluconate <=> ADP + 2-Dehydro-3-deoxy-6-phospho-D-gluconate (R01541, EC 2.7.1.45). Catalysed by 2-dehydro-3-deoxygluconokinase: DJ40_2564.
5. 2-Dehydro-3-deoxy-6-phospho-D-gluconate <=> Pyruvate + D-Glyceraldehyde 3-phosphate. 2-Dehydro-3-deoxy-6-phospho-D-gluconate <=> D-Glyceraldehyde 3-phosphate + Pyruvate (R05605, EC 4.1.2.14). Catalysed by 2-dehydro-3-deoxyphosphogluconate aldolase / (4S)-4-hydroxy-2-oxoglutarate aldolase: eda (DJ40_257).

ADP-LDmanHep biosynthesis, sedoheptulose-7P => ADP-LDmanHep (module M00064, complete in this genome):
1. Sedoheptulose 7-phosphate <=> D-glycero-beta-D-manno-Heptose 7-phosphate (R05645, EC 5.3.1.28). Catalysed by D-sedoheptulose 7-phosphate isomerase: gmhA (DJ40_1347), gmhA (DJ40_1474).
2. D-glycero-beta-D-manno-Heptose 7-phosphate <=> D-glycero-beta-D-manno-Heptose 1,7-bisphosphate. ATP + D-glycero-beta-D-manno-Heptose 7-phosphate <=> ADP + D-glycero-beta-D-manno-Heptose 1,7-bisphosphate (R05646, EC 2.7.1.167). Catalysed by D-beta-D-heptose 7-phosphate kinase / D-beta-D-heptose 1-phosphate adenosyltransferase: rfaE (DJ40_3017).
3. D-glycero-beta-D-manno-Heptose 1,7-bisphosphate <=> D-glycero-beta-D-manno-Heptose 1-phosphate. D-glycero-beta-D-manno-Heptose 1,7-bisphosphate + H2O <=> D-glycero-beta-D-manno-Heptose 1-phosphate + Orthophosphate (R05647, EC 3.1.3.82). Catalysed by D-glycero-D-manno-heptose 1,7-bisphosphate phosphatase: gmhB (DJ40_1345), gmhB (DJ40_3509).
4. D-glycero-beta-D-manno-Heptose 1-phosphate <=> ADP-D-glycero-beta-D-manno-heptose. ATP + D-glycero-beta-D-manno-Heptose 1-phosphate <=> Diphosphate + ADP-D-glycero-beta-D-manno-heptose (R05644, EC 2.7.7.70). Catalysed by D-beta-D-heptose 7-phosphate kinase / D-beta-D-heptose 1-phosphate adenosyltransferase: rfaE.
5. ADP-D-glycero-beta-D-manno-heptose <=> ADP-L-glycero-beta-D-manno-heptose (R05176, EC 5.1.3.20). Catalysed by ADP-L-glycero-D-manno-heptose 6-epimerase: rfaD (DJ40_2367).

Histidine degradation, histidine => N-formiminoglutamate => glutamate (module M00045, complete in this genome):
1. L-Histidine <=> Urocanate. L-Histidine <=> Urocanate + Ammonia (R01168, EC 4.3.1.3). Catalysed by histidine ammonia-lyase: hutH (DJ40_2540).
2. Urocanate <=> 4-Imidazolone-5-propanoate. 4-Imidazolone-5-propanoate <=> Urocanate + H2O (R02914, EC 4.2.1.49). Catalysed by urocanate hydratase: hutU (DJ40_2539).
3. 4-Imidazolone-5-propanoate <=> N-Formimino-L-glutamate. 4-Imidazolone-5-propanoate + H2O <=> N-Formimino-L-glutamate (R02288, EC 3.5.2.7). Catalysed by imidazolonepropionase: hutI (DJ40_347).
4. N-Formimino-L-glutamate <=> N-Formyl-L-glutamate. N-Formimino-L-glutamate + H2O <=> N-Formyl-L-glutamate + Ammonia (R02286, EC 3.5.3.13). Catalysed by formimidoylglutamate deiminase: hutF (DJ40_345).
5. N-Formyl-L-glutamate <=> L-Glutamate. N-Formyl-L-glutamate + H2O <=> Formate + L-Glutamate (R00525, EC 3.5.1.68). Catalysed by N-formylglutamate deformylase: hutG (DJ40_348).

NAD biosynthesis, aspartate => quinolinate => NAD (module M00115, complete in this genome):
1. L-Aspartate <=> Iminoaspartate. L-Aspartate + Oxygen <=> Iminoaspartate + Hydrogen peroxide (R00481, EC 1.4.3.16). Catalysed by L-aspartate oxidase: nadB (DJ40_3594).
2. Iminoaspartate <=> Quinolinate. Quinolinate + 2 H2O + Orthophosphate <=> Iminoaspartate + Glycerone phosphate (R04292, EC 2.5.1.72). Catalysed by quinolinate synthase: nadA (DJ40_1082).
3. Quinolinate <=> Nicotinate D-ribonucleotide. Nicotinate D-ribonucleotide + Diphosphate + CO2 <=> Quinolinate + 5-Phospho-alpha-D-ribose 1-diphosphate (R03348, EC 2.4.2.19). Catalysed by nicotinate-nucleotide pyrophosphorylase (carboxylating): nadC (DJ40_1664).
4. Nicotinate D-ribonucleotide <=> Deamino-NAD+. ATP + Nicotinate D-ribonucleotide <=> Diphosphate + Deamino-NAD+ (R03005, EC 2.7.7.1, 2.7.7.18). Catalysed by nicotinate-nucleotide adenylyltransferase: nadD (DJ40_1173); HTH-type transcriptional regulator, transcriptional repressor of NAD biosynthesis genes: nadR (DJ40_1784).
5. Deamino-NAD+ <=> NAD+. ATP + Deamino-NAD+ + L-Glutamine + H2O <=> AMP + Diphosphate + NAD+ + L-Glutamate (R00257, EC 6.3.5.1). Catalysed by NAD+ synthase (glutamine-hydrolysing): nadE (DJ40_3672).

Pantothenate biosynthesis, valine/L-aspartate => pantothenate (module M00119, complete in this genome):
1. L-Valine <=> 3-Methyl-2-oxobutanoic acid. Reaction R01214 (ilvE), as in step 5 of module M00019.
2. 3-Methyl-2-oxobutanoic acid <=> 2-Dehydropantoate. 5,10-Methylenetetrahydrofolate + 3-Methyl-2-oxobutanoic acid + H2O <=> Tetrahydrofolate + 2-Dehydropantoate (R01226, EC 2.1.2.11). Catalysed by 3-methyl-2-oxobutanoate hydroxymethyltransferase: panB (DJ40_1642).
3. 2-Dehydropantoate <=> (R)-Pantoate. (R)-Pantoate + NADP+ <=> 2-Dehydropantoate + NADPH + H+ (R02472, EC 1.1.1.169). Catalysed by 2-dehydropantoate 2-reductase: panE (DJ40_1413).
